A KEGG organism pathway
Organism: Brevundimonas sp. NIBR11 (Prokaryotes > Bacteria > Alphaproteobacteria > Brevundimonas)
Projected from a reference pathway through KEGG orthologs, so not all of it need apply to this organism.
Only part of this genome's gene assignments is listed here.

## Reaction sequence 1
(1) L-Aspartate => 4-Phospho-L-aspartate. ATP + L-Aspartate <=> ADP + 4-Phospho-L-aspartate (R00480, EC 2.7.2.4). Catalysed by aspartate kinase: lysC (KKHFBJBL_03010).
(2) 4-Phospho-L-aspartate => L-Aspartate 4-semialdehyde. L-Aspartate 4-semialdehyde + Orthophosphate + NADP+ <=> 4-Phospho-L-aspartate + NADPH + H+ (R02291, EC 1.2.1.11). Catalysed by aspartate-semialdehyde dehydrogenase: asd2 (KKHFBJBL_02995).
(3) L-Aspartate 4-semialdehyde => (2S,4S)-4-Hydroxy-2,3,4,5-tetrahydrodipicolinate. L-Aspartate 4-semialdehyde + Pyruvate <=> (2S,4S)-4-Hydroxy-2,3,4,5-tetrahydrodipicolinate + H2O (R10147, EC 4.3.3.7). Catalysed by 4-hydroxy-tetrahydrodipicolinate synthase: dapA (KKHFBJBL_01445).
(4) (2S,4S)-4-Hydroxy-2,3,4,5-tetrahydrodipicolinate => 2,3,4,5-Tetrahydrodipicolinate. 2,3,4,5-Tetrahydrodipicolinate + NAD+ + H2O <=> (2S,4S)-4-Hydroxy-2,3,4,5-tetrahydrodipicolinate + NADH + H+ (R04198, EC 1.17.1.8). Catalysed by 4-hydroxy-tetrahydrodipicolinate reductase: dapB (KKHFBJBL_02858). Alternatively: 2,3,4,5-Tetrahydrodipicolinate + NADP+ + H2O <=> (2S,4S)-4-Hydroxy-2,3,4,5-tetrahydrodipicolinate + NADPH + H+ (R04199, EC 1.17.1.8). Catalysed by 4-hydroxy-tetrahydrodipicolinate reductase: dapB.
(5) 2,3,4,5-Tetrahydrodipicolinate => N-Succinyl-2-L-amino-6-oxoheptanedioate. Succinyl-CoA + 2,3,4,5-Tetrahydrodipicolinate + H2O <=> CoA + N-Succinyl-2-L-amino-6-oxoheptanedioate (R04365, EC 2.3.1.117). Catalysed by 2,3,4,5-tetrahydropyridine-2,6-dicarboxylate N-succinyltransferase: dapD (KKHFBJBL_02546).
(6) N-Succinyl-2-L-amino-6-oxoheptanedioate <=> N-Succinyl-LL-2,6-diaminoheptanedioate. N-Succinyl-LL-2,6-diaminoheptanedioate + 2-Oxoglutarate <=> N-Succinyl-2-L-amino-6-oxoheptanedioate + L-Glutamate (R04475, EC 2.6.1.17). Catalysed by acetylornithine/N-succinyldiaminopimelate aminotransferase: argD (KKHFBJBL_02570).
(7) N-Succinyl-LL-2,6-diaminoheptanedioate => LL-2,6-Diaminoheptanedioate. N-Succinyl-LL-2,6-diaminoheptanedioate + H2O <=> Succinate + LL-2,6-Diaminoheptanedioate (R02734, EC 3.5.1.18). Catalysed by succinyl-diaminopimelate desuccinylase: dapE_2 (KKHFBJBL_02579).
(8) LL-2,6-Diaminoheptanedioate <=> meso-2,6-Diaminoheptanedioate (R02735, EC 5.1.1.7). Catalysed by diaminopimelate epimerase: dapF (KKHFBJBL_02702).
(9) meso-2,6-Diaminoheptanedioate => L-Lysine. meso-2,6-Diaminoheptanedioate <=> L-Lysine + CO2 (R00451, EC 4.1.1.20). Catalysed by diaminopimelate decarboxylase: lysA (KKHFBJBL_02632).

## Further reactions
  meso-2,6-Diaminoheptanedioate => UDP-N-acetylmuramoyl-L-alanyl-gamma-D-glutamyl-meso-2,6-diaminopimelate. ATP + UDP-N-acetylmuramoyl-L-alanyl-D-glutamate + meso-2,6-Diaminoheptanedioate <=> ADP + Orthophosphate + UDP-N-acetylmuramoyl-L-alanyl-gamma-D-glutamyl-meso-2,6-diaminopimelate (R02788, EC 6.3.2.13). Catalysed by UDP-N-acetylmuramoyl-L-alanyl-D-glutamate--2,6-diaminopimelate ligase: murE (KKHFBJBL_02003).
  UDP-N-acetylmuramoyl-L-alanyl-gamma-D-glutamyl-meso-2,6-diaminopimelate => UDP-N-acetylmuramoyl-L-alanyl-D-glutamyl-6-carboxy-L-lysyl-D-alanyl-D-alanine. ATP + UDP-N-acetylmuramoyl-L-alanyl-gamma-D-glutamyl-meso-2,6-diaminopimelate + D-Alanyl-D-alanine <=> ADP + Orthophosphate + UDP-N-acetylmuramoyl-L-alanyl-D-glutamyl-6-carboxy-L-lysyl-D-alanyl-D-alanine (R04617, EC 6.3.2.10). Catalysed by UDP-N-acetylmuramoyl-tripeptide--D-alanyl-D-alanine ligase: murF (KKHFBJBL_02002).
  L-Homoserine <=> L-Aspartate 4-semialdehyde. L-Homoserine + NAD+ <=> L-Aspartate 4-semialdehyde + NADH + H+ (R01773, EC 1.1.1.3). Catalysed by homoserine dehydrogenase: KKHFBJBL_00310.
  L-Homoserine <=> L-Aspartate 4-semialdehyde. L-Homoserine + NADP+ <=> L-Aspartate 4-semialdehyde + NADPH + H+ (R01775, EC 1.1.1.3). Catalysed by homoserine dehydrogenase: KKHFBJBL_00310.

Name of this pathway: Lysine biosynthesis - Brevundimonas sp. NIBR11
KEGG pathway bren00300
Class: Metabolism > Amino acid metabolism

## Modules complete in this genome
  Lysine biosynthesis, succinyl-DAP pathway, aspartate => lysine (M00016)
